PS_utrecht_gapfilled_RCH2-oxoglutarate (NJPBioInfoProjects/bf768_final_project_psimiae_database): Folate biosynthesis
Organism: an organism or community that the file does not name
3 reactions and 5 genes.
The model file names no subsystems; reactions are grouped by the subsystem or pathway that their identifiers have in BiGG, VMH, KEGG or MetaCyc, so a group may be only a fragment of its pathway.

1. ATP:2-amino-4-hydroxy-6-hydroxymethyl-7,8-dihydropteridine 6'-pyrophosphotransferase (rxn02503_c0), EC 2.7.6.3
   ATP + 6-hydroxymethyl dihydropterin -> AMP + H+ + 2-Amino-4-hydroxy-6-hydroxymethyl-7-8-dihydropteridinediphosphate  (cytosol)
   Genes: PS417_25850 and PS417_23905

2. 2-Amino-4-hydroxy-6-(erythro-1,2,3-trihydroxypropyl) dihydropteridine triphosphate phosphohydrolase (alkaline optimum) (rxn03167_c0), EC 3.1.3.1
   3 H2O + 7,8-Dihydroneopterin 3'-triphosphate -> 3 Phosphate + 3 H+ + Dihydroneopterin  (cytosol)
   Genes: PS417_09165 and PS417_03980 and PS417_11310

3. 5,6,7,8-tetrahydrobiopterin:NAD+ oxidoreductase (rxn01313_c0), EC 1.5.1.34, 1.6.99.7
   Dihydrobiopterin + H+ + NADH -> NAD + Tetrahydrobiopterin  (cytosol)